EMBL GEMs Collinsella aerofaciens ATCC 25986, a genome-scale metabolic model of Collinsella aerofaciens ATCC 25986: subsystems with one or two reactions
The model file names no subsystems; reactions are grouped by the subsystem or pathway that their identifiers have in BiGG, VMH, KEGG or MetaCyc, so a group may be only a fragment of its pathway.

Aromatic Acid Breakdown
- H+ [periplasm] + 3 Hydroxyphenylacetic acid [periplasm] → H+ [cytosol] + 3 Hydroxyphenylacetic acid [cytosol]. HPA permease, encoded by GXM19_RS06715 [WP_050766173_1].
- H+ + NADH + O2 + 3 Hydroxyphenylacetic acid → H2O + NAD+ + 3-4-Dihydroxyphenylacetate in the cytosol. HPA monooxygenase (EC 1.14.14.9), encoded by thiD [WP_006234166_1] and thiM [WP_040358676_1].

Tyrosine metabolism
- 5-Carboxymethyl-2-hydroxymuconate → 5-Carboxy-2-oxohept-3-enedioate in the cytosol. 5 carboxymethyl 2 hydroxymuconate delta isomerase (EC 5.3.3.10), no gene assigned.
- H+ + 5-Carboxy-2-oxohept-3-enedioate → CO2 + 2-Hydroxyhepta-2-4-dienedioate in the cytosol. 5 carboxy 2 oxohept 3 enedioate decarboxylation, no gene assigned.

Aminosugars metabolism
- N-Acetyl-D-glucosamine 6-phosphate ⇌ N-Acetyl-D-glucosamine 1-phosphate in the cytosol. Phosphoacetylglucosamine mutase (EC 5.4.2.3), encoded by glmM [WP_006234694_1].

Nucleotide Metabolism
- AMP + Inorganic triphosphate ⇌ ADP + Diphosphate in the cytosol. Adenylate kinase (Inorganic triphosphate) (EC 2.7.4.3), encoded by GXM19_RS05080 [WP_006235269_1].
- ATP + Ammonium + UTP → ADP + CTP + 2 H+ + Phosphate in the cytosol. CTP synthase  NH3 (EC 6.3.4.2), encoded by GXM19_RS01040 [WP_006234274_1].

Nucleotides
- DAMP + DATP ⇌ 2 DADP in the cytosol. Adenylate kinase (d form), encoded by GXM19_RS05080 [WP_006235269_1].

IMP Biosynthesis
- 5-amino-1-(5-phospho-D-ribosyl)imidazole + CO2 ⇌ 5-amino-1-(5-phospho-D-ribosyl)imidazole-4-carboxylate + H+ in the cytosol. Phosphoribosylaminoimidazole carboxylase (EC 4.1.1.21), encoded by purE [WP_006235810_1].

Glycerolipid metabolism
- D-Glyceraldehyde + H+ + NADPH → Glycerol + NADP+ in the cytosol. Alcohol dehydrogenase  glycerol  NADP (EC 1.1.1.72), encoded by GXM19_RS00560 [WP_040358398_1].
- D-Glyceraldehyde + H2O + NAD+ → (R)-Glycerate + 2 H+ + NADH in the cytosol. D-Glyceraldehyde dehydrogenase (EC 1.2.1.3), encoded by GXM19_RS10715 [WP_006234487_1].

Tryptophan metabolism
- H2O + NAD+ + Indole 3 acetaldehyde → 2 H+ + NADH + Indole 3 acetate in the cytosol. Aldehyde dehydrogenase (indole-3-acetaldehyde, NAD) (EC 1.2.1.3), encoded by GXM19_RS10715 [WP_006234487_1].
- 2-Oxoglutarate + L-Tryptophan ⇌ L-Glutamate + Indolepyruvate in the cytosol. Tryptophan transaminase (EC 2.6.1.27), encoded by GXM19_RS07615 [WP_040359535_1].

Aromatic Compound degradation
- ATP + CoA + 4 H+ + Benzoate → AMP + Diphosphate + Benzoyl-CoA in the cytosol. Benzoate CoA ligase (EC 6.2.1.25), no gene assigned.
- CoA + 4 H+ + O-Succinylbenzoyl-CoA ⇌ Succinyl-CoA + Benzoyl-CoA in the cytosol. Benzoylsuccinyl-CoA thiolase, no gene assigned.

Alternate Carbon and Nitrogen source, Amines and Polyamines Metabolism
- Betaine aldehyde + H2O + NADP+ → Glycine betaine + 2 H+ + NADPH in the cytosol. Betaine-aldehyde dehydrogenase (EC 1.2.1.8), no gene assigned.

Nitrogen metabolism
- ATP + CO2 + Ammonium ⇌ ADP + Carbamoyl phosphate + 2 H+ in the cytosol. Carbamate kinase (EC 2.7.2.2), encoded by arcC [WP_006235166_1].
- 3 Menaquinol 8 [cytosol] + 2 H+ [periplasm] + Nitrite [periplasm] → 3 Menaquinone 8 [cytosol] + 2 H2O [periplasm] + Ammonium [periplasm]. Nitrite Reductase (Menaquinole-8, periplasm), no gene assigned.

Other Amino Acid Metabolism
- Choline + NAD+ → Betaine aldehyde + H+ + NADH in the cytosol. Choline dehydrogenase (EC 1.1.1.1), encoded by GXM19_RS10710 [WP_006234488_1] or adhE [WP_006236120_1].

Pyrimidine metabolism
- DCMP + H+ + H2O ⇌ DUMP + Ammonium in the cytosol. DCMP deaminase (EC 3.5.4.12), encoded by WP_006234920.1.

Secondary transporters
- 2-Dehydro-3-deoxy-D-gluconate [extracellular space] + H+ [extracellular space] ⇌ 2-Dehydro-3-deoxy-D-gluconate [cytosol] + H+ [cytosol]. 2-dehydro-3-deoxy-D-gluconate transport via proton symport, reversible, encoded by GXM19_RS00050 [WP_006234451_1].

Polyprenyl Metabolism
- Farnesyl diphosphate + 7 Isopentenyl diphosphate → 7 Diphosphate + All trans Decaprenyl diphosphate in the cytosol. Decaprenyl synthase (EC 2.5.1.91), encoded by GXM19_RS03185 [WP_040359958_1].
- Isopentenyl diphosphate + All trans Decaprenyl diphosphate → Diphosphate + Undecaprenyl diphosphate in the cytosol. Undecaprenyl-diphosphate synthase, encoded by GXM19_RS03185 [WP_040359958_1].

Fatty Acid Metabolism
- ATP + 9 CoA + 7 FAD + 8 H2O + 8 NAD+ + Octadecenoate (n-C18:1) → 9 Acetyl-CoA + AMP + 7 FADH2 + 8 H+ + 8 NADH + Diphosphate in the cytosol. FAO10, no gene assigned.
- ATP + 9 CoA + 8 FAD + 8 H2O + 8 NAD+ + Octadecanoate (n-C18:0) → 9 Acetyl-CoA + AMP + 8 FADH2 + 8 H+ + 8 NADH + Diphosphate in the cytosol. Fatty acid oxidation (octadecanoate), no gene assigned.

Fructose and mannose metabolism
- D-Fructose 1-phosphate ⇌ Dihydroxyacetone phosphate + D-Glyceraldehyde in the cytosol. D Fructose 1 phosphate D glyceraldehyde 3 phosphate lyase (EC 4.1.2.13), encoded by fba [WP_006234429_1].

Wood Ljungadhl Pathway
- CO2 + H+ + Ferredoxin (reduced form 4:2) → Formate + Ferredoxin (oxidized form 4:2) in the cytosol. Formate Dehydrogenase(Ferredoxin dependent), encoded by WP_006234103.1 or WP_082222889.1.

Transport, Outer Membrane
- 4-Hydroxyphenylacetate [extracellular space] ⇌ 4-Hydroxyphenylacetate [periplasm]. 4-hydroxyphenylacetate transport via diffusion (extracellular to periplasm), encoded by GXM19_RS00520 [WP_006234398_1].

Glycine, serine, alanine, and threonine metabolism
- L-Homoserine + NAD+ ⇌ L-Aspartate 4-semialdehyde + H+ + NADH in the cytosol. HSDx (EC 1.1.1.3), encoded by GXM19_RS00080 [WP_006234444_1].
- L-Threonine → Acetaldehyde + Glycine in the cytosol. Threonine aldolase (EC 4.1.2.5), encoded by GXM19_RS08990 [WP_006235142_1].

Citrate cycle (TCA cycle)
- Isocitrate + NAD+ ⇌ 2-Oxoglutarate + CO2 + NADH in the cytosol. Isocitrate dehydrogenase (NAD) (EC 1.1.1.41), encoded by GXM19_RS06535 [WP_006236254_1].

Central Metabolism
- Myo-Inositol + NAD+ → H+ + NADH + 2-Inosose in the cytosol. Inositol 2-dehydrogenase (EC 1.1.1.18), encoded by GXM19_RS05325 [WP_006235044_1] or GXM19_RS07345 [WP_006235665_1].
- ATP + Phosphate + Pyruvate → AMP + H+ + Phosphoenolpyruvate + Diphosphate in the cytosol. Pyruvate,phosphate dikinase. (EC 2.7.9.1), encoded by ppdK [WP_040359949_1].

Photosynthesis
- H+ + NADPH + 0.5 O2 → H2O + NADP+ in the cytosol. Mehler reaction (EC 1.6.3.2), encoded by WP_006234839.1.

Mannitol Metabolism
- NAD+ + D-Mannitol → D-Fructose + H+ + NADH in the cytosol. Mannitol dehydrogenase (fructose) (EC 1.1.1.67), no gene assigned.
- NAD+ + D-Mannitol ⇌ H+ + D-Mannose + NADH in the cytosol. Mannitol dehydrogenase (EC 1.1.1.255), no gene assigned.

NAD Metabolism
- ATP + Deamino-NAD+ + L-Glutamine + H2O → AMP + L-Glutamate + H+ + NAD+ + Diphosphate in the cytosol. Nicotinate-mononucleotide adenylyltransferase (EC 6.3.5.1), encoded by WP_006234345.1 or GXM19_RS04625 [WP_006235372_1].

Biomass and maintenance functions
- ATP + H2O → ADP + H+ + Phosphate in the cytosol. Nucleoside-triphosphatase (ATP) (EC 3.6.4.9), encoded by dnaK [WP_006235214_1] or WP_040358155.1 or WP_050766124.1.
- ATP + H2O → ADP + H+ + Phosphate in the cytosol. ATP maintenance requirement (EC 3.6.1.15, 3.6.1.3, 3.6.1.5), spontaneous (no gene).

TCA cycle
- ATP + Bicarbonate + Pyruvate → ADP + H+ + Oxaloacetate + Phosphate in the cytosol. Pyruvate carboxylase (EC 6.4.1.1), encoded by dut [WP_006235992_1].

Respiration
- ATP + Diphosphate → ADP + Inorganic triphosphate in the cytosol. Polyphosphate kinase, encoded by WP_006234283.1.

Raffinose Metabolism
- H2O + Raffinose → D-Fructose + Melibiose in the cytosol. Raffinose hydrolyzing enzyme (EC 3.2.1.26), encoded by WP_006234866.1.

Glycogen and sucrose metabolism
- H2O + Sucrose 6-phosphate → Phosphate + Sucrose in the cytosol. Sucrose-phosphate phosphatase (EC 3.1.3.24), no gene assigned.

Glyoxylate and dicarboxylate metabolism
- Glyoxylate + L-Serine ⇌ Glycine + Hydroxypyruvate in the cytosol. Serine-glyoxilate aminotransferase (EC 2.6.1.45), no gene assigned.

Oxidoreduction of electron transfer metabolites
- H+ + NADPH + Succinyl-CoA ⇌ CoA + NADP+ + Succinic semialdehyde in the cytosol. Succinyl-coA reductase (NADPH) (EC 1.2.1.76), no gene assigned.

Lipopolysaccharide biosynthesis
- DTDP-L-rhamnose + NADP+ ⇌ DTDP-4-dehydro-6-deoxy-L-mannose + H+ + NADPH in the cytosol. DTDP-4-dehydrorhamnose reductase (EC 1.1.1.133), encoded by GXM19_RS03470 [WP_006236237_1].

Thiamine metabolism
- H2O + Thiamin → 4-Amino-5-hydroxymethyl-2-methylpyrimidine + 4-Methyl-5-(2-hydroxyethyl)-thiazole + H+ in the cytosol. Thiaminase (EC 3.5.99.2), no gene assigned.

Sulfur metabolism
- 2 Reduced glutathione + Thiosulfate ⇌ Oxidized glutathione + Hydrogen sulfide + Sulfite in the cytosol. Thiosulfate Reductase (EC 2.8.1.3), no gene assigned.